Core_model_1_0_0_alpha (Subasree514/Flux_Simulations): Rubisco shunt
Organism: an organism or community that the file does not name
14 reactions.

reaction | equation | compartment | EC | gene rule | PMID
3PGAREARR_RXN_c: 3PGAREARR-RXN:Phosphoglycerate mutase | 3-Phosphoglycerate <-> 2-PG | cytoplasm | 5.4.2.1 | - | -
2PGADEHYDRAT_RXN_c: 2PGADEHYDRAT-RXN:Phosphopyruvate hydratase | 2-PG <-> PHOSPHO-ENOL-PYRUVATE + H2O | cytoplasm | 4.2.1.11 | - | -
PEPDEPHOS_RXN_c: PEPDEPHOS-RXN:Pyruvate kinase | ADP + PHOSPHO-ENOL-PYRUVATE + H+ -> ATP + Pyruvate | cytoplasm | 2.7.1.40 | - | -
RIBULP3EPIM_RXN_c: RIBULP3EPIM-RXN:ribulose phosphate 3-epimerase | RIBULOSE-5P <-> XYLULOSE-5-PHOSPHATE | cytoplasm | 5.1.3.1 | - | -
1TRANSKETO_RXN_p: 1TRANSKETO-RXN:Transketolase | D-SEDOHEPTULOSE-7-P + Glyceraldehyde3-phosphate <-> RIBOSE_5P + XYLULOSE-5-PHOSPHATE | plastid | 2.2.1.1 | - | -
RIB5PISOM_RXN_p: RIB5PISOM-RXN:Ribose 5-phosphate epimerase | RIBOSE_5P <-> RIBULOSE-5P | plastid | 5.3.1.6 | - | -
PHOSPHORIBULOKINASE_RXN_p: PHOSPHORIBULOKINASE-RXN:Phosphoribulokinase | ATP + RIBULOSE-5P -> ADP + D-RIBULOSE-15-P2 + H+ | plastid | 2.7.1.19 | - | -
RIBULOSE_BISPHOSPHATE_CARBOXYLASE_RXN_p: RIBULOSE-BISPHOSPHATE-CARBOXYLASE-RXN:Ribulose-bisphosphate carboxylase | CARBON-DIOXIDE + D-RIBULOSE-15-P2 + H2O -> 2 3-Phosphoglycerate + 2 H+ | plastid | 4.1.1.39 | - | -
3PGAREARR_RXN_p: 3PGAREARR-RXN:Phosphoglycerate mutase | 3-Phosphoglycerate <-> 2-PG | plastid | 5.4.2.1 | - | -
2PGADEHYDRAT_RXN_p: 2PGADEHYDRAT-RXN:Phosphopyruvate hydratase | 2-PG <-> PHOSPHO-ENOL-PYRUVATE + H2O | plastid | 4.2.1.11 | - | -
PEPDEPHOS_RXN_p: PEPDEPHOS-RXN:Pyruvate kinase | ADP + PHOSPHO-ENOL-PYRUVATE + H+ -> ATP + Pyruvate | plastid | 2.7.1.40 | - | -
RIBULP3EPIM_RXN_p: RIBULP3EPIM-RXN:ribulose phosphate 3-epimerase | RIBULOSE-5P <-> XYLULOSE-5-PHOSPHATE | plastid | 5.1.3.1 | - | -
2TRANSKETO_RXN_p: 2TRANSKETO-RXN:Transketolase | ERYTHROSE-4P + XYLULOSE-5-PHOSPHATE <-> FRUCTOSE-6P + Glyceraldehyde3-phosphate | plastid | 2.2.1.1 | - | -
TRANSALDOL_RXN_p: TRANSALDOL-RXN:Transaldolase | D-SEDOHEPTULOSE-7-P + Glyceraldehyde3-phosphate <-> ERYTHROSE-4P + FRUCTOSE-6P | plastid | 2.2.1.2 | - | -